Folate biosynthesis in Limosilactobacillus fermentum
Subsystem of Lactobacillus fermentum strain 222 (Tjmoutinho/Lactobacillus), a genome-scale metabolic model of Limosilactobacillus fermentum. It holds 10 reactions and 6 genes.
The model file names no subsystems; reactions are grouped by the subsystem or pathway that their identifiers have in BiGG, VMH, KEGG or MetaCyc, so a group may be only a fragment of its pathway.

- Dihydroneopterin <=> Glycolaldehyde + 6-hydroxymethyl dihydropterin in the cytosol. 2-amino-4-hydroxy-6-(D-erythro-1,2,3-trihydroxypropyl)-7,8-dihydropteridine glycolaldehyde-lyase (EC 4.1.2.25), encoded by 1613__SBML_DOT$SBML_DOT__peg_._283.
- ATP + 6-hydroxymethyl dihydropterin <=> AMP + H+ + 2-Amino-4-hydroxy-6-hydroxymethyl-7-8-dihydropteridinediphosphate in the cytosol. ATP:2-amino-4-hydroxy-6-hydroxymethyl-7,8-dihydropteridine 6'-pyrophosphotransferase (EC 2.7.6.3), encoded by 1613__SBML_DOT$SBML_DOT__peg_._282.
- ABEE + 2-Amino-4-hydroxy-6-hydroxymethyl-7-8-dihydropteridinediphosphate => PPi + H+ + Dihydropteroate in the cytosol. 2-amino-4-hydroxy-6-hydroxymethyl-7,8-dihydropteridine-diphosphate:4-aminobenzoate 2-amino-4-hydroxydihydropteridine-6-methenyltransferase (EC 2.5.1.15), encoded by 1613__SBML_DOT$SBML_DOT__peg_._278.
- ABEE + 6-hydroxymethyl dihydropterin <=> H2O + Dihydropteroate in the cytosol. 2-amino-4-hydroxy-6-hydroxymethyl-7,8-dihydropteridine:4-aminobenzoate 2-amino-4-hydroxydihydropteridine-6-methenyltransferase (EC 2.5.1.15), encoded by 1613__SBML_DOT$SBML_DOT__peg_._278.
- ATP + L-Glutamate + Dihydropteroate => ADP + Phosphate + H+ + Dihydrofolate in the cytosol. 7,8-dihydropteroate:L-glutamate ligase (ADP-forming) (EC 6.3.2.12, 6.3.2.17), encoded by (1613__SBML_DOT$SBML_DOT__peg_._280 or 1613__SBML_DOT$SBML_DOT__peg_._726) and (1613__SBML_DOT$SBML_DOT__peg_._280 or 1613__SBML_DOT$SBML_DOT__peg_._726).
- H2O + GTP => Formamidopyrimidine nucleoside triphosphate in the cytosol. GTP 8,9-hydrolase (EC 3.5.4.16), encoded by 1613__SBML_DOT$SBML_DOT__peg_._281.
- H2O + Formamidopyrimidine nucleoside triphosphate <=> Formate + H+ + 2,5-Diaminopyrimidine nucleoside triphosphate in the cytosol. formamidopyrimidine nucleoside triphosphate amidohydrolase (EC 3.5.4.16), encoded by 1613__SBML_DOT$SBML_DOT__peg_._281.
- 2,5-Diaminopyrimidine nucleoside triphosphate <=> 2,5-Diamino-6-(5'-triphosphoryl-3',4'-trihydroxy-2'-oxopentyl)- amino-4-oxopyrimidine in the cytosol. 2,5-Diaminopyrimidine nucleoside triphosphate mutase (EC 3.5.4.16), encoded by 1613__SBML_DOT$SBML_DOT__peg_._281.
- 2,5-Diamino-6-(5'-triphosphoryl-3',4'-trihydroxy-2'-oxopentyl)- amino-4-oxopyrimidine => H2O + 7,8-Dihydroneopterin 3'-triphosphate in the cytosol. 2-Amino-4-hydroxy-6-(erythro-1,2,3-trihydroxypropyl) dihydropteridine triphosphate hydrolase (EC 3.5.4.16), encoded by 1613__SBML_DOT$SBML_DOT__peg_._281.
- ATP + L-Glutamate + Tetrahydrofolate => ADP + Phosphate + H+ + THF-L-glutamate in the cytosol. Tetrahydrofolate:L-glutamate gamma-ligase (ADP-forming) (EC 6.3.2.17), encoded by (1613__SBML_DOT$SBML_DOT__peg_._280 or 1613__SBML_DOT$SBML_DOT__peg_._726) and (1613__SBML_DOT$SBML_DOT__peg_._280 or 1613__SBML_DOT$SBML_DOT__peg_._726).